# Carotenoid biosynthesis - Streptomyces sp. CFMR 7
KEGG pathway scz00906
Organism: Streptomyces sp. CFMR 7 (Prokaryotes > Bacteria > Actinomycetota > Streptomyces)
Projected from a reference pathway through KEGG orthologs, so not all of it need apply to this organism.
Class: Metabolism > Metabolism of terpenoids and polyketides

Lycopene biosynthesis, geranylgeranyl-PP => lycopene (module M00097, complete in this genome):
Step 1: Geranylgeranyl diphosphate => Prephytoene diphosphate. 2 Geranylgeranyl diphosphate <=> Diphosphate + Prephytoene diphosphate (R02065, EC 2.5.1.32). Catalysed by 15-cis-phytoene synthase: ABE83_00555, ABE83_03675.
Step 2: Prephytoene diphosphate => 15-cis-Phytoene. Prephytoene diphosphate <=> Diphosphate + 15-cis-Phytoene (R04218, EC 2.5.1.32). Catalysed by 15-cis-phytoene synthase: ABE83_00555, ABE83_03675.
Step 3: 15-cis-Phytoene => 15,9'-dicis-Phytofluene. Reaction R09653. No gene is listed for this step.
Step 4: 15,9'-dicis-Phytofluene => 9,15,9'-tricis-zeta-Carotene. Reaction R09654. No gene is listed for this step.
Step 5: 9,15,9'-tricis-zeta-Carotene => 9,9'-dicis-zeta-Carotene. Reaction R09655. No gene is listed for this step.
Step 6: 9,9'-dicis-zeta-Carotene => 7,9,9'-tricis-Neurosporene. Reaction R09656. No gene is listed for this step.
Step 7: 7,9,9'-tricis-Neurosporene => 7,9,7',9'-tetracis-Lycopene. Reaction R09658. No gene is listed for this step.
Step 8: 7,9,7',9'-tetracis-Lycopene => Lycopene. Reaction R07512. No gene is listed for this step.
Step 9: From the product of step 2: 15-cis-Phytoene => all-trans-Phytofluene. 15-cis-Phytoene + Acceptor <=> all-trans-Phytofluene + Reduced acceptor (R09692, EC 1.3.99.28, 1.3.99.29, 1.3.99.31). Catalysed by phytoene desaturase: ABE83_00550.
Step 10: all-trans-Phytofluene => all-trans-zeta-Carotene. all-trans-Phytofluene + Acceptor <=> all-trans-zeta-Carotene + Reduced acceptor (R04787, EC 1.3.99.28, 1.3.99.29, 1.3.99.31). Catalysed by phytoene desaturase: ABE83_00550.
Step 11: all-trans-zeta-Carotene => all-trans-Neurosporene. all-trans-zeta-Carotene + Reduced acceptor + Oxygen <=> all-trans-Neurosporene + 2 H2O + Acceptor (R04798, EC 1.3.99.26, 1.3.99.28, 1.3.99.31). Catalysed by phytoene desaturase: ABE83_00550.
Step 12: all-trans-Neurosporene => Lycopene. all-trans-Neurosporene + Reduced acceptor + Oxygen <=> Lycopene + Acceptor + 2 H2O (R04800, EC 1.3.99.26, 1.3.99.31). Catalysed by phytoene desaturase: ABE83_00550.

Zeaxanthin biosynthesis, lycopene => beta-carotene => zeaxanthin (module M01045, partly present):
Step 1: Lycopene <=> gamma-Carotene (R05341, EC 5.5.1.19). Catalysed by lycopene beta-cyclase: ABE83_00575.
Step 2: gamma-Carotene <=> beta-Carotene (R03824, EC 5.5.1.19). Catalysed by lycopene beta-cyclase: ABE83_00575.
Step 3: beta-Carotene => beta-Cryptoxanthin. Reaction R07558. No gene is listed for this step.
Step 4: beta-Cryptoxanthin => Zeaxanthin. Reaction R07559. No gene is listed for this step.

Further reactions:
- delta-Carotene <=> alpha-Carotene (R06962, EC 5.5.1.19). Catalysed by lycopene beta-cyclase: ABE83_00575.
- Prephytoene diphosphate => 15-cis-Phytoene. Prephytoene diphosphate <=> all-trans-Phytoene + Diphosphate (R07270, EC 2.5.1.32). Catalysed by 15-cis-phytoene synthase: ABE83_00555, ABE83_03675.
- all-trans-Neurosporene <=> beta-Zeacarotene (R04801, EC 5.5.1.19). Catalysed by lycopene beta-cyclase: ABE83_00575.
- beta-Zeacarotene <=> 7,8-Dihydro-beta-carotene (R07856, EC 5.5.1.19). Catalysed by lycopene beta-cyclase: ABE83_00575.
- gamma-Carotene => Chlorobactene. gamma-Carotene + 2 Acceptor <=> Chlorobactene + 2 Reduced acceptor (R07541, EC 1.3.99.39). Catalysed by carotenoid phi-ring synthase / carotenoid chi-ring synthase: ABE83_00565.
- beta-Carotene => beta-Isorenieratene. beta-Carotene + 2 Acceptor <=> beta-Isorenieratene + 2 Reduced acceptor (R07857, EC 1.3.99.39). Catalysed by carotenoid phi-ring synthase / carotenoid chi-ring synthase: ABE83_00565.
- beta-Isorenieratene => Isorenieratene. beta-Isorenieratene + 2 Acceptor <=> Isorenieratene + 2 Reduced acceptor (R07858, EC 1.3.99.39). Catalysed by carotenoid phi-ring synthase / carotenoid chi-ring synthase: ABE83_00565.

Modules complete in this genome:
- Lycopene biosynthesis, geranylgeranyl-PP => lycopene (M00097)
